Lactobacillus acetotolerans strain UBA4970 (Tjmoutinho/Lactobacillus): Peptidoglycan biosynthesis
Organism: Lactobacillus acetotolerans
7 reactions and 5 genes.
The model file names no subsystems; reactions are grouped by the subsystem or pathway that their identifiers have in BiGG, VMH, KEGG or MetaCyc, so a group may be only a fragment of its pathway.

1. UDP-N-acetylmuramoyl-L-alanyl-D-glutamate:L-lysine gamma-ligase (ADP-forming) (rxn02009_c), EC 6.3.2.7
   ATP + L-Lysine + UDP-N-acetylmuramoyl-L-alanyl-D-glutamate <=> ADP + Phosphate + H+ + UDP-N-acetylmuramoyl-L-alanyl-D-glutamyl-L-lysine  (cytosol)
   Genes: 1600_._13_._peg_._1004

2. Undecaprenyl-diphosphate phosphohydrolase (rxn03901_c), EC 3.6.1.27
   H2O + Bactoprenyl diphosphate => Phosphate + 2 H+ + Undecaprenylphosphate  (cytosol)
   Genes: 1600_._13_._peg_._1356

3. UDPMurAc(oyl-L-Ala-D-gamma-Glu-L-Lys-D-Ala-D-Ala):undecaprenyl-phosphate phospho-N-acetylmuramoyl-pentapeptide-transferase (rxn03903_c), EC 2.7.8.13
   Undecaprenylphosphate + UDPMurAc(oyl-L-Ala-D-gamma-Glu-L-Lys-D-Ala-D-Ala) <=> UMP + MurAc(oyl-L-Ala-D-gamma-Glu-L-Lys-D-Ala-D-Ala)-diphospho- undecaprenol  (cytosol)
   Genes: 1600_._13_._peg_._468

4. UDP-N-acetylmuramoyl-L-alanyl-gamma-D-glutamyl-meso-2,6-diaminopimeloyl-D-alanyl-D-alanine:undecaprenyl-phosphate phospho-N-acetylmuramoyl-pentapeptide-transferase (rxn03904_c), EC 2.7.8.13
   Undecaprenylphosphate + UDP-N-acetylmuramoyl-L-alanyl-D-glutamyl-6-carboxy-L-lysyl-D-alanyl- D-alanine <=> UMP + Undecaprenyl-diphospho-N-acetylmuramoyl-L-alanyl-D-glutamyl-meso-2-6-diaminopimeloyl-D-alanyl-D-alanine  (cytosol)
   Genes: 1600_._13_._peg_._468

5. UDP-N-acetyl-D-glucosamine:undecaprenyl-diphospho-N-acetylmuramoyl-L-alanyl-gamma-D-glutamyl-meso-2,6-diaminopimeloyl-D-alanyl-D-alanine 4-beta-N-acetylglucosaminlytransferase (rxn03408_c), EC 2.4.1.227
   UDP-N-acetylglucosamine + Undecaprenyl-diphospho-N-acetylmuramoyl-L-alanyl-D-glutamyl-meso-2-6-diaminopimeloyl-D-alanyl-D-alanine <=> UDP + Undecaprenyl-diphospho-N-acetylmuramoyl--N-acetylglucosamine-L-ala-D-glu-meso-2-6-diaminopimeloyl-D-ala-D-ala  (cytosol)
   Genes: 1600_._13_._peg_._466

6. UDP-N-acetyl-D-glucosamine:N-acetyl-alpha-D-muramyl(oyl-L-Ala-gamma-D-Glu-L-Lys-D-Ala-D-Ala)-diphosphoundecaprenol 4-beta-N-acetylglucosaminlytransferase (rxn03933_c), EC 2.4.1.227
   UDP-N-acetylglucosamine + MurAc(oyl-L-Ala-D-gamma-Glu-L-Lys-D-Ala-D-Ala)-diphospho- undecaprenol <=> UDP + Undecaprenyl-diphospho-N-acetylmuramoyl-(N-acetylglucosamine)-L-alanyl-gamma-D-glutamyl-L-lysyl-D-alanyl-D-alanine  (cytosol)
   Genes: 1600_._13_._peg_._466

7. Undecaprenyl-diphospho-N-acetylmuramoyl-(N-acetylglucosamine)-L-alanyl-gamma-D-glutamyl-L-lysyl-D-alanyl-D-alanine:ammonia ligase (ADP-forming) (rxn03407_c), EC 6.3.5.-
   ATP + NH3 + Undecaprenyl-diphospho-N-acetylmuramoyl-(N-acetylglucosamine)-L-alanyl-gamma-D-glutamyl-L-lysyl-D-alanyl-D-alanine => ADP + Phosphate + H+ + Undecaprenyl-diphospho-N-acetylmuramoyl-(N-acetylglucosamine)-L-alanyl-D-isoglutaminyl-L-lysyl-D-alanyl-D-alanine  (cytosol)
   Genes: 1600_._13_._peg_._1011

Genes: 1600_._13_._peg_._466, 1600_._13_._peg_._468, 1600_._13_._peg_._1004, 1600_._13_._peg_._1011, 1600_._13_._peg_._1356